Oxidative phosphorylation in Saccharomyces cerevisiae S288C
Subsystem of iFF708 (Sophlechim/Modelagem-in-silico-de-plataformas-microbianas-em-escala-gen-mica), a genome-scale metabolic model of Saccharomyces cerevisiae S288C. It holds 19 reactions and 16 genes.

1. Inorganic pyrophosphatase (IPP1), EC 3.6.1.1
   diphosphate_H4O7P2 → 2 phosphate_H3O4P  (cytosol)
   Genes: IPP1

2. Formate dehydrogenase (U2_), EC 1.2.2.1
   ubiquinone-9_C54H82O4 [mitochondrion] + formate_CH2O2 [cytosol] → 2 H(+) [extracellular space] + ubiquinols_C14H20O4 [mitochondrion] + CO2_CO2 [cytosol]

3. Fumarate hydratase, mitochondrial (FUM1_2), EC 4.2.1.2
   fumarate_C4H4O4 ⇌ malate_C4H6O5  (cytosol)
   Genes: FUM1

4. Malate dehydrogenase, cytoplasmic (MDH2), EC 1.1.1.37
   malate_C4H6O5 + NAD(+)_C21H27N7O14P2 ⇌ NADH_C21H29N7O14P2 + oxaloacetate_C4H4O5  (cytosol)
   Genes: MDH2

5. External NADH-ubiquinone oxidoreductase 1, mitochondrial (NDE1), EC 1.6.5.3
   ubiquinone-9_C54H82O4 [mitochondrion] + NADH_C21H29N7O14P2 [cytosol] → NAD(+)_C21H27N7O14P2 [cytosol] + ubiquinols_C14H20O4 [mitochondrion]
   Genes: NDE1

6. Malate dehydrogenase, peroxisomal (MDH3), EC 1.1.1.37
   malate_C4H6O5 + NAD(+)_C21H27N7O14P2 ⇌ NADH_C21H29N7O14P2 + oxaloacetate_C4H4O5  (cytosol)
   Genes: MDH3

7. External NADH-ubiquinone oxidoreductase 2, mitochondrial (NDE2), EC 1.6.5.3
   ubiquinone-9_C54H82O4 [mitochondrion] + NADH_C21H29N7O14P2 [cytosol] → NAD(+)_C21H27N7O14P2 [cytosol] + ubiquinols_C14H20O4 [mitochondrion]
   Genes: NDE2

8. Inorganic pyrophosphatase, mitochondrial (PPA2), EC 3.6.1.1
   diphosphate_H4O7P2 → 2 phosphate_H3O4P  (mitochondrion)
   Genes: PPA2

9. ATP synthase subunit alpha, mitochondrial (ATP1)
   phosphate_H3O4P + ADP_C10H15N5O10P2 → ATP_C10H16N5O13P3 + 3 H(+)  (mitochondrion)
   Genes: ATP1

10. NADH-ubiquinone oxidoreductase, mitochondrial (NDI1), EC 1.6.5.3
   ubiquinone-9_C54H82O4 + NADH_C21H29N7O14P2 → ubiquinols_C14H20O4 + NAD(+)_C21H27N7O14P2  (mitochondrion)
   Genes: NDI1

11. Malate dehydrogenase, mitochondrial (MDH1), EC 1.1.1.37
   malate_C4H6O5 + NAD(+)_C21H27N7O14P2 ⇌ oxaloacetate_C4H4O5 + NADH_C21H29N7O14P2  (mitochondrion)
   Genes: MDH1

12. Fumarate hydratase, mitochondrial (FUM1_1), EC 4.2.1.2
   fumarate_C4H4O4 ⇌ malate_C4H6O5  (mitochondrion)
   Genes: FUM1

13. Succinate dehydrogenase [ubiquinone] cytochrome b subunit, mitochondrial (SDH3_1), EC 1.3.5.1
   FAD_C27H33N9O15P2 + succinate_C4H6O4 ⇌ FADH2_C27H35N9O15P2 + fumarate_C4H4O4  (mitochondrion)
   Genes: SDH3

14. Succinate dehydrogenase [ubiquinone] cytochrome b subunit, mitochondrial (SDH3_2), EC 1.3.5.1
   FADH2_C27H35N9O15P2 + ubiquinone-9_C54H82O4 ⇌ FAD_C27H33N9O15P2 + ubiquinols_C14H20O4  (mitochondrion)
   Genes: SDH3

15. Fumarate reductase (YEL047C), EC 1.3.1.6
   FADH2_C27H35N9O15P2 [mitochondrion] + fumarate_C4H4O4 [cytosol] → FAD_C27H33N9O15P2 [mitochondrion] + succinate_C4H6O4 [cytosol]
   Genes: FRD1

16. Fumarate reductase (OSM1)
   FADH2_C27H35N9O15P2 + fumarate_C4H4O4 → FAD_C27H33N9O15P2 + succinate_C4H6O4  (mitochondrion)
   Genes: OSM1

17. Cytochrome c oxidase subunit 1 (COX1), EC 1.9.3.1
   4 ferrocytochrome c_C6H12O6 + oxygen + 6 H(+) → 4 ferricytochrome c_C24H36N4O6S2  (mitochondrion)
   Genes: COX1

18. Cytochrome b-c1 complex subunit Rieske, mitochondrial (RIP1), EC 1.10.2.2
   2 ferricytochrome c_C24H36N4O6S2 + 1.5 H(+) + ubiquinols_C14H20O4 → ubiquinone-9_C54H82O4 + 2 ferrocytochrome c_C6H12O6  (mitochondrion)
   Genes: RIP1

19. NADPH--cytochrome P450 reductase (NCP1), EC 1.6.2.4
   NADPH_C21H30N7O17P3 [cytosol] + 2 ferricytochrome c_C24H36N4O6S2 [mitochondrion] → NADP(+)_C21H28N7O17P3 [cytosol] + 2 ferrocytochrome c_C6H12O6 [mitochondrion]
   Genes: NCP1